Glycerophospholipid metabolism in Helicobacter cinaedi ATCC BAA-847
Subsystem of Path2Models BMID000000142309, a genome-scale metabolic model of Helicobacter cinaedi ATCC BAA-847. It holds 19 reactions and 13 genes.
The model assigns no subsystems; reactions are grouped by the KEGG pathway of their KEGG reaction, so a group may be only a fragment of its pathway. Arrows are two-way because the pipeline did not curate directions.

- H(+) + CMP + 3-sn-phosphatidyl-L-serine <=> a CDP-diacylglycerol + L-serine in the intracellular. CDP-diacylglycerol:L-serine 3-phosphatidyltransferase (EC 2.7.8.8), encoded by HCBAA847_0359. KEGG R01800.
- H(+) + diphosphate(3-) + a CDP-diacylglycerol <=> H(+) + a 1,2-diacylglycerol-3-phosphate + CTP(3-) in the intracellular. CTP:phosphatidate cytidyltransferase (EC 2.7.7.41), encoded by HCBAA847_1841. KEGG R01799.
- a 1,2-diacylglycerol-3-phosphate + CoA <=> 1-acyl-sn-glycerol 3-phosphate + acyl-CoA in the intracellular. acyl-CoA:1-acyl-sn-glycerol-3-phosphate 2-O-acyltransferase (EC 2.3.1.51), encoded by HCBAA847_1242. KEGG R02241.
- CoA + 1-acyl-sn-glycerol 3-phosphate <=> acyl-CoA + sn-glycerol 3-phosphate(2-) in the intracellular. acyl-CoA:sn-glycerol-3-phosphate 1-O-acyltransferase (EC 2.3.1.15), encoded by HCBAA847_0201 or HCBAA847_2095. KEGG R00851.
- H(+) + NADH(2-) + glycerone phosphate <=> sn-glycerol 3-phosphate(2-) + NAD(+) in the intracellular. sn-Glycerol-3-phosphate:NAD+ 2-oxidoreductase (EC 1.1.1.261, 1.1.1.8, 1.1.1.94), encoded by HCBAA847_1917. KEGG R00842.
- H(+) + NADPH + glycerone phosphate <=> NADP(+) + sn-glycerol 3-phosphate(2-) in the intracellular. sn-Glycerol-3-phosphate:NADP+ 2-oxidoreductase (EC 1.1.1.261, 1.1.1.94), encoded by HCBAA847_1917. KEGG R00844.
- H2O + 3-(3-sn-phosphatidyl)-sn-glycerol 1-phosphate <=> sn-glycerol 3-phosphate(2-) + phosphate in the intracellular. Phosphatidylglycerophosphate phosphohydrolase (EC 3.1.3.27), encoded by HCBAA847_1798. KEGG R02029.
- H(+) + CMP + 3-(3-sn-phosphatidyl)-sn-glycerol 1-phosphate <=> a CDP-diacylglycerol + sn-glycerol 3-phosphate(2-) in the intracellular. CDP-diacylglycerol:sn-glycerol-3-phosphate 3-phosphatidyltransferase (EC 2.7.8.5), encoded by HCBAA847_0879. KEGG R01801.
- H(+) + a 1,2-diacylglycerol-3-phosphate + ADP <=> ATP + 1,2-diacyl-sn-glycerol in the intracellular. ATP:1,2-diacylglycerol 3-phosphotransferase (EC 2.7.1.107), encoded by HCBAA847_0633. KEGG R02240.
- 1,2-diacyl-sn-glycerol + phosphate <=> a 1,2-diacylglycerol-3-phosphate + H2O in the intracellular. 1,2-diacyl-sn-glycerol 3-phosphate phosphohydrolase (EC 3.1.3.4, 3.1.3.81), encoded by HCBAA847_0633. KEGG R02239.
- H(+) + a 1,2-diacylglycerol-3-phosphate + CDP <=> 1,2-diacyl-sn-glycerol + CTP(3-) in the intracellular. CTP:1,2-diacyl-sn-glycerol 3-phosphotransferase (EC 2.7.1.174), encoded by HCBAA847_0633. KEGG R09944.
- ethanolamine + 3-sn-phosphatidyl-L-serine <=> sn-glycero-3-phosphoethanolamine zwitterion + L-serine in the intracellular. L-1-phosphatidylethanolamine:L-serine phosphatidyltransferase (EC 2.7.8.29), encoded by HCBAA847_0360 or HCBAA847_1036. KEGG R07376.
- H2O + sn-glycero-3-phosphoethanolamine zwitterion <=> H(+) + fatty acid anion + 1-acyl-sn-glycero-3-phosphoethanolamine in the intracellular. Phosphatidylethanolamine 2-acylhydrolase (EC 3.1.1.4), encoded by HCBAA847_1946. KEGG R02053.
- H(+) + 2-acylglycerophosphocholine + fatty acid anion <=> H(+) + a 1,2-diacyl-sn-glycero-3-phosphocholine + H2O in the intracellular. Phosphatidylcholine 1-acylhydrolase (EC 3.1.1.32), encoded by HCBAA847_1946. KEGG R01314, R01316.
- H(+) + fatty acid anion + 1-acylglycerophosphocholine <=> H(+) + a 1,2-diacyl-sn-glycero-3-phosphocholine + H2O in the intracellular. Phosphatidylcholine 2-acylhydrolase (EC 3.1.1.4), encoded by HCBAA847_1946. KEGG R01313, R01315.
- H2O + 3-sn-phosphatidyl-L-serine <=> 2-acyl-sn-glycero-3-phosphoserine + fatty acid anion in the intracellular. Phosphatidylserine 1-acylhydrolase (EC 3.1.1.32), encoded by HCBAA847_1946. KEGG R04034.
- H2O + sn-glycero-3-phosphoethanolamine zwitterion <=> H(+) + fatty acid anion + 2-acyl-sn-glycero-3-phosphoethanolamine in the intracellular. Phosphatidylethanolamine 1-acylhydrolase (EC 3.1.1.32), encoded by HCBAA847_1946. KEGG R02054.
- 2-acyl-sn-glycero-3-phosphoethanolamine + acyl-[acyl-carrier protein] <=> sn-glycero-3-phosphoethanolamine zwitterion + holo-[acyl-carrier protein] in the intracellular. 2-Acyl-sn-glycero-3-phosphoethanolamine O-acyltransferase (EC 2.3.1.40), encoded by HCBAA847_0589. KEGG R04864.
- H(+) + 3-sn-phosphatidyl-L-serine <=> CO(2) + sn-glycero-3-phosphoethanolamine zwitterion in the intracellular. Phsophatidyl-L-serine carboxy-lyase (EC 4.1.1.65), encoded by HCBAA847_0360 or HCBAA847_1036. KEGG R02055.

Genes: HCBAA847_0359, HCBAA847_1242, HCBAA847_0201, HCBAA847_2095, HCBAA847_0633, HCBAA847_1946, HCBAA847_1917, HCBAA847_1798, HCBAA847_1841, HCBAA847_0360, HCBAA847_1036, HCBAA847_0589, HCBAA847_0879